Fatty acid oxidation in Enterococcus faecalis ERV129
Subsystem of AGORA2 Enterococcus faecalis ERV129, a genome-scale metabolic model of Enterococcus faecalis ERV129, version 2.01. It holds 5 reactions and 10 genes.

1. O-Acylcarnitine acylhydrolase (ACAH)
   H2O + O-Acylcarnitine <=> R total + L-Carnitine + H+  (cytosol)
   Genes: HMPREF1330_RS14315 or WP_002379076.1

2. Acetyl Coenzyme A Carboxylase (ACCOAC), EC 6.4.1.2
   Acetyl-CoA + ATP + Bicarbonate => ADP + H+ + Malonyl-CoA + phosphate  (cytosol)
   Genes: HMPREF1330_RS16625

3. Malonyl Coenzyme A-Acp Transacylase (MCOATA), EC 2.3.1.85
   acyl carrier protein + Malonyl-CoA <=> CoA + Malonyl-[acyl-carrier protein]  (cytosol)
   Genes: WP_002382452.1 or HMPREF1330_RS06365

4. Acetyl Coenzyme A Acp Transacylase (ACOATA), EC 2.3.1.38
   acyl carrier protein + Acetyl-CoA <=> Acetyl-ACP + CoA  (cytosol)
   Genes: HMPREF1330_RS06380 and (HMPREF1330_RS13830 or HMPREF1330_RS06355)

5. Palmitoyl-CoA:retinol O-acyltransferase (PCOAAT)
   O2 + Palmitoyl-CoA (n-C16:0CoA) + All-trans-Retinol => Retinyl Palmitate + CoA + H2O  (cytosol)
   Genes: HMPREF1330_RS06695 or WP_002355836.1